erythro-tetrahydrobiopterin biosynthesis I in an organism or community that the file does not name
Subsystem of L_lactis_310 (DriesClose/Validation-PaRMMoSaHN), a genome-scale metabolic model of an organism or community that the file does not name. It holds 5 reactions and 1 gene.

- H2O + GTP → 2 H+ + Formate + 7,8-Dihydroneopterin 3'-triphosphate in the cytosol. GTP 7,8-8,9-dihydrolase (EC 3.5.4.16), encoded by MAHDIM_06575.
- H2O + Formamidopyrimidine nucleoside triphosphate ⇌ H+ + Formate + 2,5-Diaminopyrimidine nucleoside triphosphate in the cytosol. formamidopyrimidine nucleoside triphosphate amidohydrolase (EC 3.5.4.16), encoded by MAHDIM_06575.
- 2,5-Diaminopyrimidine nucleoside triphosphate ⇌ 2,5-Diamino-6-(5'-triphosphoryl-3',4'-trihydroxy-2'-oxopentyl)- amino-4-oxopyrimidine in the cytosol. 2,5-Diaminopyrimidine nucleoside triphosphate mutase (EC 3.5.4.16), encoded by MAHDIM_06575.
- 2,5-Diamino-6-(5'-triphosphoryl-3',4'-trihydroxy-2'-oxopentyl)- amino-4-oxopyrimidine → H2O + 7,8-Dihydroneopterin 3'-triphosphate in the cytosol. 2-Amino-4-hydroxy-6-(erythro-1,2,3-trihydroxypropyl) dihydropteridine triphosphate hydrolase (EC 3.5.4.16), encoded by MAHDIM_06575.
- H2O + GTP → H+ + Formamidopyrimidine nucleoside triphosphate in the cytosol. GTP 8,9-hydrolase (EC 3.5.4.16), encoded by MAHDIM_06575.